Pathway: Biosynthesis of secondary metabolites - Neisseria musculi (part 1 of 2)
KEGG pathway nmus01110
Organism: Neisseria musculi (Prokaryotes > Bacteria > Betaproteobacteria > Neisseria)
Genes are placed on KEGG's reference pathway by orthology. The organism may not use every step.
Class: Pathway map

Valine/isoleucine biosynthesis, pyruvate => valine / 2-oxobutanoate => isoleucine (module M00019, complete in this genome)
(1) Pyruvate <=> (S)-2-Acetolactate. (S)-2-Acetolactate + CO2 <=> 2 Pyruvate (R00226, EC 2.2.1.6). Catalysed by acetolactate synthase I/II/III large subunit: ilvB (H7A79_1473); acetolactate synthase I/III small subunit: ilvN (H7A79_1474).
(2) (S)-2-Acetolactate <=> 3-Hydroxy-3-methyl-2-oxobutanoic acid (R05071, EC 1.1.1.86). Catalysed by ketol-acid reductoisomerase: ilvC (H7A79_1476).
(3) 3-Hydroxy-3-methyl-2-oxobutanoic acid <=> (R)-2,3-Dihydroxy-3-methylbutanoate. (R)-2,3-Dihydroxy-3-methylbutanoate + NADP+ <=> 3-Hydroxy-3-methyl-2-oxobutanoic acid + NADPH + H+ (R04440, EC 1.1.1.86). Catalysed by ketol-acid reductoisomerase: ilvC.
- Alternative to steps 2-3: (S)-2-Acetolactate => (R)-2,3-Dihydroxy-3-methylbutanoate. (R)-2,3-Dihydroxy-3-methylbutanoate + NADP+ <=> (S)-2-Acetolactate + NADPH + H+ (R04439, EC 1.1.1.86). Catalysed by ketol-acid reductoisomerase: ilvC.
(4) (R)-2,3-Dihydroxy-3-methylbutanoate <=> 3-Methyl-2-oxobutanoic acid. (R)-2,3-Dihydroxy-3-methylbutanoate <=> 3-Methyl-2-oxobutanoic acid + H2O (R04441, EC 4.2.1.9). Catalysed by dihydroxy-acid dehydratase: ilvD (H7A79_0289).
(5) 3-Methyl-2-oxobutanoic acid <=> L-Valine. L-Valine + 2-Oxoglutarate <=> 3-Methyl-2-oxobutanoic acid + L-Glutamate (R01214, EC 2.6.1.42). Catalysed by branched-chain amino acid aminotransferase: ilvE (H7A79_0312).
(6) New starting compound: 2-Oxobutanoate <=> (S)-2-Aceto-2-hydroxybutanoate. Pyruvate + 2-Oxobutanoate <=> (S)-2-Aceto-2-hydroxybutanoate + CO2 (R08648, EC 2.2.1.6). Catalysed by acetolactate synthase I/II/III large subunit: ilvB; acetolactate synthase I/III small subunit: ilvN.
(7) (S)-2-Aceto-2-hydroxybutanoate <=> (R)-3-Hydroxy-3-methyl-2-oxopentanoate (R05069, EC 1.1.1.86). Catalysed by ketol-acid reductoisomerase: ilvC.
(8) (R)-3-Hydroxy-3-methyl-2-oxopentanoate <=> (R)-2,3-Dihydroxy-3-methylpentanoate. (R)-2,3-Dihydroxy-3-methylpentanoate + NADP+ <=> (R)-3-Hydroxy-3-methyl-2-oxopentanoate + NADPH + H+ (R05068, EC 1.1.1.86). Catalysed by ketol-acid reductoisomerase: ilvC.
(9) (R)-2,3-Dihydroxy-3-methylpentanoate <=> (S)-3-Methyl-2-oxopentanoic acid. (R)-2,3-Dihydroxy-3-methylpentanoate <=> (S)-3-Methyl-2-oxopentanoic acid + H2O (R05070, EC 4.2.1.9). Catalysed by dihydroxy-acid dehydratase: ilvD.
(10) (S)-3-Methyl-2-oxopentanoic acid <=> L-Isoleucine. L-Isoleucine + 2-Oxoglutarate <=> (S)-3-Methyl-2-oxopentanoic acid + L-Glutamate (R02199, EC 2.6.1.42). Catalysed by branched-chain amino acid aminotransferase: ilvE.

Heme biosynthesis, plants and bacteria, glutamate => heme (module M00121, complete in this genome)
(1) L-Glutamate <=> L-Glutamyl-tRNA(Glu). tRNA(Glu) + L-Glutamate + ATP <=> L-Glutamyl-tRNA(Glu) + Diphosphate + AMP (R05578, EC 6.1.1.17). Catalysed by glutamyl-tRNA synthetase: gltX (H7A79_2126).
(2) L-Glutamyl-tRNA(Glu) <=> (S)-4-Amino-5-oxopentanoate. L-Glutamyl-tRNA(Glu) + NADPH + H+ <=> (S)-4-Amino-5-oxopentanoate + tRNA(Glu) + NADP+ (R04109, EC 1.2.1.70). Catalysed by glutamyl-tRNA reductase: hemA (H7A79_0685).
(3) (S)-4-Amino-5-oxopentanoate <=> 5-Aminolevulinate. 5-Aminolevulinate <=> (S)-4-Amino-5-oxopentanoate (R02272, EC 5.4.3.8). Catalysed by glutamate-1-semialdehyde 2,1-aminomutase: hemL (H7A79_0828).
(4) 5-Aminolevulinate <=> Porphobilinogen. 2 5-Aminolevulinate <=> Porphobilinogen + 2 H2O (R00036, EC 4.2.1.24). Catalysed by porphobilinogen synthase: H7A79_0593.
(5) Porphobilinogen <=> Hydroxymethylbilane. 4 Porphobilinogen + H2O <=> Hydroxymethylbilane + 4 Ammonia (R00084, EC 2.5.1.61). Catalysed by hydroxymethylbilane synthase: hemC (H7A79_2350).
(6) Hydroxymethylbilane <=> Uroporphyrinogen III. Hydroxymethylbilane <=> Uroporphyrinogen III + H2O (R03165, EC 4.2.1.75). Catalysed by uroporphyrinogen-III synthase: H7A79_0453.
(7) Uroporphyrinogen III <=> Coproporphyrinogen III. Uroporphyrinogen III <=> Coproporphyrinogen III + 4 CO2 (R03197, EC 4.1.1.37). Catalysed by uroporphyrinogen decarboxylase: hemE (H7A79_0456).
(8) Coproporphyrinogen III <=> Protoporphyrinogen IX. Coproporphyrinogen III + Oxygen <=> Protoporphyrinogen IX + 2 CO2 + 2 H2O (R03220, EC 1.3.3.3). Catalysed by coproporphyrinogen III oxidase: H7A79_1275. Alternatively: Coproporphyrinogen III + 2 S-Adenosyl-L-methionine <=> Protoporphyrinogen IX + 2 CO2 + 2 L-Methionine + 2 5'-Deoxyadenosine (R06895, EC 1.3.98.3). Catalysed by oxygen-independent coproporphyrinogen III oxidase: hemN (H7A79_2390).
(9) Protoporphyrinogen IX => Protoporphyrin. Protoporphyrinogen IX + 3 Acceptor <=> Protoporphyrin + 3 Reduced acceptor (R12605, EC 1.3.99.-). Catalysed by protoporphyrinogen IX oxidase: H7A79_2199.
(10) Protoporphyrin <=> Heme. Protoporphyrin + Fe2+ <=> Heme + 2 H+ (R00310, EC 4.98.1.1). Catalysed by protoporphyrin/coproporphyrin ferrochelatase: hemH (H7A79_2470).

Histidine biosynthesis, PRPP => histidine (module M00026, complete in this genome)
(1) 5-Phospho-alpha-D-ribose 1-diphosphate <=> 1-(5-Phospho-D-ribosyl)-ATP. 1-(5-Phospho-D-ribosyl)-ATP + Diphosphate <=> ATP + 5-Phospho-alpha-D-ribose 1-diphosphate (R01071, EC 2.4.2.17). Catalysed by ATP phosphoribosyltransferase: hisG (H7A79_1506); ATP phosphoribosyltransferase regulatory subunit: H7A79_0810.
(2) 1-(5-Phospho-D-ribosyl)-ATP <=> Phosphoribosyl-AMP. 1-(5-Phospho-D-ribosyl)-ATP + H2O <=> Phosphoribosyl-AMP + Diphosphate (R04035, EC 3.6.1.31). Catalysed by phosphoribosyl-ATP pyrophosphohydrolase: hisE (H7A79_0440).
(3) Phosphoribosyl-AMP <=> 5-(5-Phospho-D-ribosylaminoformimino)-1-(5-phosphoribosyl)-imidazole-4-carboxamide. Phosphoribosyl-AMP + H2O <=> 5-(5-Phospho-D-ribosylaminoformimino)-1-(5-phosphoribosyl)-imidazole-4-carboxamide (R04037, EC 3.5.4.19). Catalysed by phosphoribosyl-AMP cyclohydrolase: H7A79_0439.
(4) 5-(5-Phospho-D-ribosylaminoformimino)-1-(5-phosphoribosyl)-imidazole-4-carboxamide <=> N-(5'-Phospho-D-1'-ribulosylformimino)-5-amino-1-(5''-phospho-D-ribosyl)-4-imidazolecarboxamide (R04640, EC 5.3.1.16). Catalysed by phosphoribosylformimino-5-aminoimidazole carboxamide ribotide isomerase: hisA (H7A79_0285).
(5) N-(5'-Phospho-D-1'-ribulosylformimino)-5-amino-1-(5''-phospho-D-ribosyl)-4-imidazolecarboxamide <=> D-erythro-1-(Imidazol-4-yl)glycerol 3-phosphate. N-(5'-Phospho-D-1'-ribulosylformimino)-5-amino-1-(5''-phospho-D-ribosyl)-4-imidazolecarboxamide + L-Glutamine <=> D-erythro-1-(Imidazol-4-yl)glycerol 3-phosphate + 1-(5'-Phosphoribosyl)-5-amino-4-imidazolecarboxamide + L-Glutamate (R04558, EC 4.3.2.10). Catalysed by imidazole glycerol-phosphate synthase subunit HisF: hisF (H7A79_0288); imidazole glycerol-phosphate synthase subunit HisH: hisH (H7A79_0284).
(6) D-erythro-1-(Imidazol-4-yl)glycerol 3-phosphate <=> 3-(Imidazol-4-yl)-2-oxopropyl phosphate. D-erythro-1-(Imidazol-4-yl)glycerol 3-phosphate <=> 3-(Imidazol-4-yl)-2-oxopropyl phosphate + H2O (R03457, EC 4.2.1.19). Catalysed by imidazoleglycerol-phosphate dehydratase: H7A79_1684.
(7) 3-(Imidazol-4-yl)-2-oxopropyl phosphate <=> L-Histidinol phosphate. L-Histidinol phosphate + 2-Oxoglutarate <=> 3-(Imidazol-4-yl)-2-oxopropyl phosphate + L-Glutamate (R03243, EC 2.6.1.9). Catalysed by histidinol-phosphate aminotransferase: hisC (H7A79_1685).
(8) L-Histidinol phosphate <=> L-Histidinol. Reaction R03013. No gene is listed for this step.
(9) L-Histidinol <=> L-Histidinal. L-Histidinol + NAD+ <=> L-Histidinal + NADH + H+ (R03012, EC 1.1.1.23). Catalysed by histidinol dehydrogenase: hisD (H7A79_1502).
(10) L-Histidinal <=> L-Histidine. L-Histidinal + H2O + NAD+ <=> L-Histidine + NADH + H+ (R01163, EC 1.1.1.23). Catalysed by histidinol dehydrogenase: hisD.

Shikimate pathway, phosphoenolpyruvate + erythrose-4P => chorismate (module M00022, complete in this genome)
(1) Phosphoenolpyruvate + D-Erythrose 4-phosphate <=> 2-Dehydro-3-deoxy-D-arabino-heptonate 7-phosphate. Phosphoenolpyruvate + D-Erythrose 4-phosphate + H2O <=> 2-Dehydro-3-deoxy-D-arabino-heptonate 7-phosphate + Orthophosphate (R01826, EC 2.5.1.54). Catalysed by 3-deoxy-7-phosphoheptulonate synthase: H7A79_0240; 3-deoxy-7-phosphoheptulonate synthase: H7A79_0015.
(2) 2-Dehydro-3-deoxy-D-arabino-heptonate 7-phosphate <=> 3-Dehydroquinate. 2-Dehydro-3-deoxy-D-arabino-heptonate 7-phosphate <=> 3-Dehydroquinate + Orthophosphate (R03083, EC 4.2.3.4). Catalysed by 3-dehydroquinate synthase: aroB (H7A79_1705).
(3) 3-Dehydroquinate <=> 3-Dehydroshikimate. 3-Dehydroquinate <=> 3-Dehydroshikimate + H2O (R03084, EC 4.2.1.10). Catalysed by 3-dehydroquinate dehydratase I: aroD (H7A79_0581).
(4) 3-Dehydroshikimate <=> Shikimate. Shikimate + NADP+ <=> 3-Dehydroshikimate + NADPH + H+ (R02413, EC 1.1.1.25). Catalysed by shikimate dehydrogenase: aroE (H7A79_2332).
(5) Shikimate <=> Shikimate 3-phosphate. ATP + Shikimate <=> ADP + Shikimate 3-phosphate (R02412, EC 2.7.1.71). Catalysed by shikimate kinase: H7A79_1706.
(6) Shikimate 3-phosphate <=> 5-O-(1-Carboxyvinyl)-3-phosphoshikimate. Phosphoenolpyruvate + Shikimate 3-phosphate <=> Orthophosphate + 5-O-(1-Carboxyvinyl)-3-phosphoshikimate (R03460, EC 2.5.1.19). Catalysed by 3-phosphoshikimate 1-carboxyvinyltransferase: aroA (H7A79_0957).
(7) 5-O-(1-Carboxyvinyl)-3-phosphoshikimate <=> Chorismate. 5-O-(1-Carboxyvinyl)-3-phosphoshikimate <=> Chorismate + Orthophosphate (R01714, EC 4.2.3.5). Catalysed by chorismate synthase: aroC (H7A79_1154).

Tryptophan biosynthesis, chorismate => tryptophan (module M00023, complete in this genome)
(1) Chorismate <=> Anthranilate. Chorismate + Ammonia <=> Anthranilate + Pyruvate + H2O (R00985, EC 4.1.3.27). Catalysed by anthranilate synthase component I: trpE (H7A79_1442); anthranilate synthase component II: H7A79_2462. Alternatively: Chorismate + L-Glutamine <=> Anthranilate + Pyruvate + L-Glutamate (R00986, EC 4.1.3.27). Catalysed by anthranilate synthase component I: trpE; anthranilate synthase component II: H7A79_2462.
(2) Anthranilate <=> N-(5-Phospho-D-ribosyl)anthranilate. N-(5-Phospho-D-ribosyl)anthranilate + Diphosphate <=> Anthranilate + 5-Phospho-alpha-D-ribose 1-diphosphate (R01073, EC 2.4.2.18). Catalysed by anthranilate phosphoribosyltransferase: trpD (H7A79_2461).
(3) N-(5-Phospho-D-ribosyl)anthranilate <=> 1-(2-Carboxyphenylamino)-1-deoxy-D-ribulose 5-phosphate (R03509, EC 5.3.1.24). Catalysed by phosphoribosylanthranilate isomerase: H7A79_1572.
(4) 1-(2-Carboxyphenylamino)-1-deoxy-D-ribulose 5-phosphate <=> Indoleglycerol phosphate. 1-(2-Carboxyphenylamino)-1-deoxy-D-ribulose 5-phosphate <=> Indoleglycerol phosphate + CO2 + H2O (R03508, EC 4.1.1.48). Catalysed by indole-3-glycerol phosphate synthase: H7A79_1699.
(5) Indoleglycerol phosphate <=> L-Tryptophan. L-Serine + Indoleglycerol phosphate <=> L-Tryptophan + D-Glyceraldehyde 3-phosphate + H2O (R02722, EC 4.2.1.20). Catalysed by tryptophan synthase alpha chain: trpA (H7A79_2460); tryptophan synthase beta chain: trpB (H7A79_0691), trpB (H7A79_1571).

Glyoxylate cycle (module M00012, complete in this genome)
(1) Acetyl-CoA + Oxaloacetate <=> Citrate. Citrate + CoA <=> Acetyl-CoA + H2O + Oxaloacetate (R00351, EC 2.3.3.1, 2.3.3.5). Catalysed by citrate synthase: gltA (H7A79_0550); 2-methylcitrate synthase: H7A79_1543.
(2) Citrate <=> cis-Aconitate. Citrate <=> cis-Aconitate + H2O (R01325, EC 4.2.1.3). Catalysed by aconitate hydratase 2 / 2-methylisocitrate dehydratase: acnB (H7A79_2330).
(3) cis-Aconitate <=> Isocitrate. Isocitrate <=> cis-Aconitate + H2O (R01900, EC 4.2.1.3). Catalysed by aconitate hydratase 2 / 2-methylisocitrate dehydratase: acnB.
(4) Isocitrate <=> Glyoxylate. Isocitrate <=> Succinate + Glyoxylate (R00479, EC 4.1.3.1). Catalysed by isocitrate/methylisocitrate lyase: H7A79_1981.
(5) Acetyl-CoA + Glyoxylate <=> (S)-Malate. (S)-Malate + CoA <=> Acetyl-CoA + H2O + Glyoxylate (R00472, EC 2.3.3.9). Catalysed by malate synthase: glcB (H7A79_0193).
(6) (S)-Malate <=> Oxaloacetate. (S)-Malate + NAD+ <=> Oxaloacetate + NADH + H+ (R00342, EC 1.1.1.37). Catalysed by malate dehydrogenase: H7A79_0544.

Threonine biosynthesis, aspartate => homoserine => threonine (module M00018, complete in this genome)
(1) L-Aspartate <=> 4-Phospho-L-aspartate. ATP + L-Aspartate <=> ADP + 4-Phospho-L-aspartate (R00480, EC 2.7.2.4). Catalysed by aspartate kinase: H7A79_0696.
(2) 4-Phospho-L-aspartate <=> L-Aspartate 4-semialdehyde. L-Aspartate 4-semialdehyde + Orthophosphate + NADP+ <=> 4-Phospho-L-aspartate + NADPH + H+ (R02291, EC 1.2.1.11). Catalysed by aspartate-semialdehyde dehydrogenase: asd (H7A79_2271).
(3) L-Aspartate 4-semialdehyde <=> L-Homoserine. L-Homoserine + NAD+ <=> L-Aspartate 4-semialdehyde + NADH + H+ (R01773, EC 1.1.1.3). Catalysed by homoserine dehydrogenase: H7A79_0291. Alternatively: L-Homoserine + NADP+ <=> L-Aspartate 4-semialdehyde + NADPH + H+ (R01775, EC 1.1.1.3). Catalysed by homoserine dehydrogenase: H7A79_0291.
(4) L-Homoserine <=> O-Phospho-L-homoserine. ATP + L-Homoserine <=> ADP + O-Phospho-L-homoserine (R01771, EC 2.7.1.39). Catalysed by homoserine kinase type II: thrB (H7A79_2402).
(5) O-Phospho-L-homoserine <=> L-Threonine. O-Phospho-L-homoserine + H2O <=> L-Threonine + Orthophosphate (R01466, EC 4.2.3.1). Catalysed by threonine synthase: thrC (H7A79_0946).

Leucine biosynthesis, 2-oxoisovalerate => 2-oxoisocaproate (module M00432, complete in this genome)
(1) 3-Methyl-2-oxobutanoic acid + Acetyl-CoA <=> alpha-Isopropylmalate. alpha-Isopropylmalate + CoA <=> Acetyl-CoA + 3-Methyl-2-oxobutanoic acid + H2O (R01213, EC 2.3.3.13). Catalysed by 2-isopropylmalate synthase: leuA (H7A79_1843).
(2) alpha-Isopropylmalate <=> (2R,3S)-3-Isopropylmalate. alpha-Isopropylmalate <=> 2-Isopropylmaleate + H2O (R03968, EC 4.2.1.33). Catalysed by 3-isopropylmalate/(R)-2-methylmalate dehydratase large subunit: leuC (H7A79_1224); 3-isopropylmalate/(R)-2-methylmalate dehydratase small subunit: leuD (H7A79_1226). Then: (2R,3S)-3-Isopropylmalate <=> 2-Isopropylmaleate + H2O (R04001, EC 4.2.1.33). Catalysed by 3-isopropylmalate/(R)-2-methylmalate dehydratase large subunit: leuC; 3-isopropylmalate/(R)-2-methylmalate dehydratase small subunit: leuD.
(3) (2R,3S)-3-Isopropylmalate => 4-Methyl-2-oxopentanoate. (2R,3S)-3-Isopropylmalate + NAD+ <=> (2S)-2-Isopropyl-3-oxosuccinate + NADH + H+ (R04426, EC 1.1.1.85). Catalysed by 3-isopropylmalate dehydrogenase: leuB (H7A79_0525). Then: 4-Methyl-2-oxopentanoate + CO2 <=> (2S)-2-Isopropyl-3-oxosuccinate (R01652). Non-enzymatic.

dTDP-L-Rha biosynthesis, Glc-1P => dTDP-L-Rha (module M00793, complete in this genome)
(1) D-Glucose 1-phosphate <=> dTDP-glucose. dTTP + D-Glucose 1-phosphate <=> Diphosphate + dTDP-glucose (R02328, EC 2.7.7.24). Catalysed by glucose-1-phosphate thymidylyltransferase: rfbA (H7A79_1815).
(2) dTDP-glucose <=> dTDP-4-oxo-6-deoxy-D-glucose. dTDP-glucose <=> dTDP-4-oxo-6-deoxy-D-glucose + H2O (R06513, EC 4.2.1.46). Catalysed by dTDP-glucose 4,6-dehydratase: rfbB (H7A79_1814).
(3) dTDP-4-oxo-6-deoxy-D-glucose <=> dTDP-4-dehydro-beta-L-rhamnose (R06514, EC 5.1.3.13). Catalysed by dTDP-4-dehydrorhamnose 3,5-epimerase: rfbC (H7A79_1816).
(4) dTDP-4-dehydro-beta-L-rhamnose <=> dTDP-L-rhamnose. dTDP-L-rhamnose + NADP+ <=> dTDP-4-dehydro-beta-L-rhamnose + NADPH + H+ (R02777, EC 1.1.1.133). Catalysed by dTDP-4-dehydrorhamnose reductase: rfbD (H7A79_1817).

Phenylalanine biosynthesis, chorismate => phenylpyruvate => phenylalanine (module M00024, complete in this genome)
(1) Chorismate <=> Prephenate (R01715, EC 5.4.99.5). Catalysed by chorismate mutase / prephenate dehydratase: pheA (H7A79_2444).
(2) Prephenate <=> Phenylpyruvate. Prephenate <=> Phenylpyruvate + H2O + CO2 (R01373, EC 4.2.1.51). Catalysed by chorismate mutase / prephenate dehydratase: pheA.
(3) Phenylpyruvate <=> L-Phenylalanine. L-Phenylalanine + 2-Oxoglutarate <=> Phenylpyruvate + L-Glutamate (R00694, EC 2.6.1.1, 2.6.1.57, 2.6.1.9). Catalysed by aspartate aminotransferase: H7A79_1431; histidinol-phosphate aminotransferase: hisC; aromatic-amino-acid transaminase: H7A79_1169.

Cysteine biosynthesis, serine => cysteine (module M00021, complete in this genome)
(1) L-Serine <=> O-Acetyl-L-serine. L-Serine + Acetyl-CoA <=> O-Acetyl-L-serine + CoA (R00586, EC 2.3.1.30). Catalysed by serine O-acetyltransferase: cysE (H7A79_2023).
(2) O-Acetyl-L-serine + Hydrogen sulfide <=> L-Cysteine. O-Acetyl-L-serine + Hydrogen sulfide <=> L-Cysteine + Acetate (R00897, EC 2.5.1.47). Catalysed by cysteine synthase: cysK (H7A79_0541).

Riboflavin biosynthesis, plants and bacteria, GTP => riboflavin/FMN/FAD (module M00125, partly present)
(1) GTP <=> 2,5-Diamino-6-(5-phospho-D-ribosylamino)pyrimidin-4(3H)-one. GTP + 4 H2O <=> Formate + 2,5-Diamino-6-(5-phospho-D-ribosylamino)pyrimidin-4(3H)-one + 2 Orthophosphate (R00425, EC 3.5.4.25). Catalysed by GTP cyclohydrolase II: ribA (H7A79_0388); 3,4-dihydroxy 2-butanone 4-phosphate synthase / GTP cyclohydrolase II: ribB (H7A79_1324).
(2) 2,5-Diamino-6-(5-phospho-D-ribosylamino)pyrimidin-4(3H)-one <=> 5-Amino-6-(5'-phosphoribosylamino)uracil. 2,5-Diamino-6-(5-phospho-D-ribosylamino)pyrimidin-4(3H)-one + H2O <=> 5-Amino-6-(5'-phosphoribosylamino)uracil + Ammonia (R03459, EC 3.5.4.26). Catalysed by diaminohydroxyphosphoribosylaminopyrimidine deaminase / 5-amino-6-(5-phosphoribosylamino)uracil reductase: ribD (H7A79_1724).
(3) 5-Amino-6-(5'-phosphoribosylamino)uracil <=> 5-Amino-6-(5'-phospho-D-ribitylamino)uracil. 5-Amino-6-(5'-phospho-D-ribitylamino)uracil + NADP+ <=> 5-Amino-6-(5'-phosphoribosylamino)uracil + NADPH + H+ (R03458, EC 1.1.1.193). Catalysed by diaminohydroxyphosphoribosylaminopyrimidine deaminase / 5-amino-6-(5-phosphoribosylamino)uracil reductase: ribD.
(4) 5-Amino-6-(5'-phospho-D-ribitylamino)uracil <=> 5-Amino-6-(1-D-ribitylamino)uracil. Reaction R07280. No gene is listed for this step.
(5) New starting compound: D-Ribulose 5-phosphate <=> L-3,4-Dihydroxybutan-2-one 4-phosphate. D-Ribulose 5-phosphate <=> L-3,4-Dihydroxybutan-2-one 4-phosphate + Formate (R07281, EC 4.1.99.12). Catalysed by 3,4-dihydroxy 2-butanone 4-phosphate synthase / GTP cyclohydrolase II: ribB.
(6) 5-Amino-6-(1-D-ribitylamino)uracil + L-3,4-Dihydroxybutan-2-one 4-phosphate <=> 6,7-Dimethyl-8-(D-ribityl)lumazine. 5-Amino-6-(1-D-ribitylamino)uracil + L-3,4-Dihydroxybutan-2-one 4-phosphate <=> 6,7-Dimethyl-8-(D-ribityl)lumazine + 2 H2O + Orthophosphate (R04457, EC 2.5.1.78). Catalysed by 6,7-dimethyl-8-ribityllumazine synthase: ribH (H7A79_0854).
(7) 6,7-Dimethyl-8-(D-ribityl)lumazine <=> Riboflavin. 2 6,7-Dimethyl-8-(D-ribityl)lumazine <=> Riboflavin + 5-Amino-6-(1-D-ribitylamino)uracil (R00066, EC 2.5.1.9). Catalysed by riboflavin synthase: ribE (H7A79_0367).
(8) Riboflavin <=> FMN. ATP + Riboflavin <=> ADP + FMN (R00549, EC 2.7.1.26). Catalysed by riboflavin kinase / FMN adenylyltransferase: ribF (H7A79_2756).
(9) FMN <=> FAD. ATP + FMN <=> Diphosphate + FAD (R00161, EC 2.7.7.2). Catalysed by riboflavin kinase / FMN adenylyltransferase: ribF.

C5 isoprenoid biosynthesis, non-mevalonate pathway (module M00096, partly present)
(1) D-Glyceraldehyde 3-phosphate + Pyruvate <=> 1-Deoxy-D-xylulose 5-phosphate. Pyruvate + D-Glyceraldehyde 3-phosphate <=> 1-Deoxy-D-xylulose 5-phosphate + CO2 (R05636, EC 2.2.1.7). Catalysed by 1-deoxy-D-xylulose-5-phosphate synthase: dxs (H7A79_2046).
(2) 1-Deoxy-D-xylulose 5-phosphate <=> 2-C-Methyl-D-erythritol 4-phosphate. 2-C-Methyl-D-erythritol 4-phosphate + NADP+ <=> 1-Deoxy-D-xylulose 5-phosphate + NADPH + H+ (R05688, EC 1.1.1.267). Catalysed by 1-deoxy-D-xylulose-5-phosphate reductoisomerase: dxr (H7A79_2343).
(3) 2-C-Methyl-D-erythritol 4-phosphate <=> 4-(Cytidine 5'-diphospho)-2-C-methyl-D-erythritol. 2-C-Methyl-D-erythritol 4-phosphate + CTP <=> 4-(Cytidine 5'-diphospho)-2-C-methyl-D-erythritol + Diphosphate (R05633, EC 2.7.7.60). Catalysed by 2-C-methyl-D-erythritol 4-phosphate cytidylyltransferase: ispD (H7A79_1353).
(4) 4-(Cytidine 5'-diphospho)-2-C-methyl-D-erythritol <=> 2-Phospho-4-(cytidine 5'-diphospho)-2-C-methyl-D-erythritol. 4-(Cytidine 5'-diphospho)-2-C-methyl-D-erythritol + ATP <=> 2-Phospho-4-(cytidine 5'-diphospho)-2-C-methyl-D-erythritol + ADP (R05634, EC 2.7.1.148). Catalysed by 4-diphosphocytidyl-2-C-methyl-D-erythritol kinase: ispE (H7A79_1410).
(5) 2-Phospho-4-(cytidine 5'-diphospho)-2-C-methyl-D-erythritol <=> 2-C-Methyl-D-erythritol 2,4-cyclodiphosphate. 2-Phospho-4-(cytidine 5'-diphospho)-2-C-methyl-D-erythritol <=> 2-C-Methyl-D-erythritol 2,4-cyclodiphosphate + CMP (R05637, EC 4.6.1.12). Catalysed by 2-C-methyl-D-erythritol 2,4-cyclodiphosphate synthase: ispF (H7A79_1429).
(6) 2-C-Methyl-D-erythritol 2,4-cyclodiphosphate <=> 1-Hydroxy-2-methyl-2-butenyl 4-diphosphate. 2-C-Methyl-D-erythritol 2,4-cyclodiphosphate + 2 Reduced ferredoxin <=> 1-Hydroxy-2-methyl-2-butenyl 4-diphosphate + H2O + 2 Oxidized ferredoxin (R08689, EC 1.17.7.1). Catalysed by (E)-4-hydroxy-3-methylbut-2-enyl-diphosphate synthase: ispG (H7A79_0880). Alternatively: 1-Hydroxy-2-methyl-2-butenyl 4-diphosphate + H2O + Oxidized flavodoxin <=> 2-C-Methyl-D-erythritol 2,4-cyclodiphosphate + Reduced flavodoxin (R10859, EC 1.17.7.3). Catalysed by (E)-4-hydroxy-3-methylbut-2-enyl-diphosphate synthase: ispG.
(7) 1-Hydroxy-2-methyl-2-butenyl 4-diphosphate <=> Isopentenyl diphosphate. 1-Hydroxy-2-methyl-2-butenyl 4-diphosphate + 2 Reduced ferredoxin + 2 H+ <=> Isopentenyl diphosphate + 2 Oxidized ferredoxin + H2O (R05884, EC 1.17.7.4). Catalysed by 4-hydroxy-3-methylbut-2-en-1-yl diphosphate reductase: ispH (H7A79_1368).
(8) Isopentenyl diphosphate <=> Dimethylallyl diphosphate. Reaction R01123. No gene is listed for this step.

Lysine biosynthesis, DAP aminotransferase pathway, aspartate => lysine (module M00527, partly present)
(1) L-Aspartate <=> 4-Phospho-L-aspartate. Reaction R00480 (H7A79_0696), as in step 1 of module M00018.
(2) 4-Phospho-L-aspartate <=> L-Aspartate 4-semialdehyde. Reaction R02291 (asd), as in step 2 of module M00018.
(3) L-Aspartate 4-semialdehyde <=> (2S,4S)-4-Hydroxy-2,3,4,5-tetrahydrodipicolinate. L-Aspartate 4-semialdehyde + Pyruvate <=> (2S,4S)-4-Hydroxy-2,3,4,5-tetrahydrodipicolinate + H2O (R10147, EC 4.3.3.7). Catalysed by 4-hydroxy-tetrahydrodipicolinate synthase: dapA (H7A79_1934).
(4) (2S,4S)-4-Hydroxy-2,3,4,5-tetrahydrodipicolinate <=> 2,3,4,5-Tetrahydrodipicolinate. 2,3,4,5-Tetrahydrodipicolinate + NAD+ + H2O <=> (2S,4S)-4-Hydroxy-2,3,4,5-tetrahydrodipicolinate + NADH + H+ (R04198, EC 1.17.1.8). Catalysed by 4-hydroxy-tetrahydrodipicolinate reductase: dapB (H7A79_1550). Alternatively: 2,3,4,5-Tetrahydrodipicolinate + NADP+ + H2O <=> (2S,4S)-4-Hydroxy-2,3,4,5-tetrahydrodipicolinate + NADPH + H+ (R04199, EC 1.17.1.8). Catalysed by 4-hydroxy-tetrahydrodipicolinate reductase: dapB.
(5) 2,3,4,5-Tetrahydrodipicolinate <=> LL-2,6-Diaminoheptanedioate. Reaction R07613. No gene is listed for this step.
(6) LL-2,6-Diaminoheptanedioate <=> meso-2,6-Diaminoheptanedioate (R02735, EC 5.1.1.7). Catalysed by diaminopimelate epimerase: dapF (H7A79_0538).
(7) meso-2,6-Diaminoheptanedioate <=> L-Lysine. meso-2,6-Diaminoheptanedioate <=> L-Lysine + CO2 (R00451, EC 4.1.1.20). Catalysed by diaminopimelate decarboxylase: lysA (H7A79_1871).

Ubiquinone biosynthesis, prokaryotes, chorismate (+ polyprenyl-PP) => ubiquinol (module M00117, partly present)
(1) Chorismate <=> 4-Hydroxybenzoate. 4-Hydroxybenzoate + Pyruvate <=> Chorismate (R01302, EC 4.1.3.40). Catalysed by chorismate lyase: H7A79_1546.
(2) 4-Hydroxybenzoate + all-trans-Polyprenyl diphosphate <=> 4-Hydroxy-3-polyprenylbenzoate. all-trans-Polyprenyl diphosphate + 4-Hydroxybenzoate <=> 4-Hydroxy-3-polyprenylbenzoate + Diphosphate (R05000, EC 2.5.1.39). Catalysed by 4-hydroxybenzoate polyprenyltransferase: ubiA (H7A79_1547).
(3) 4-Hydroxy-3-polyprenylbenzoate <=> 2-Polyprenylphenol. 2-Polyprenylphenol + CO2 <=> 4-Hydroxy-3-polyprenylbenzoate (R04985, EC 4.1.1.98). Catalysed by 4-hydroxy-3-polyprenylbenzoate decarboxylase: ubiD (H7A79_2413); flavin prenyltransferase: H7A79_0424.
(4) 2-Polyprenylphenol <=> 2-Polyprenyl-6-hydroxyphenol. 2-Polyprenylphenol + NADPH + H+ + Oxygen <=> 2-Polyprenyl-6-hydroxyphenol + NADP+ + H2O (R08768, EC 1.14.13.240). Catalysed by 2-polyprenylphenol 6-hydroxylase: H7A79_2366.
(5) 2-Polyprenyl-6-hydroxyphenol <=> 2-Polyprenyl-6-methoxyphenol. 2-Polyprenyl-6-hydroxyphenol + S-Adenosyl-L-methionine <=> 2-Polyprenyl-6-methoxyphenol + S-Adenosyl-L-homocysteine (R08769, EC 2.1.1.222). Catalysed by 2-polyprenyl-6-hydroxyphenyl methylase / 3-demethylubiquinone-9 3-methyltransferase: ubiG (H7A79_2441).
(6) 2-Polyprenyl-6-methoxyphenol <=> 2-Methoxy-6-all-trans-polyprenyl-1,4-benzoquinol. Reaction R12658. No gene is listed for this step.
(7) 2-Methoxy-6-all-trans-polyprenyl-1,4-benzoquinol <=> 5-Methoxy-2-methyl-3-(all-trans-polyprenyl)benzene-1,4-diol. S-Adenosyl-L-methionine + 2-Methoxy-6-all-trans-polyprenyl-1,4-benzoquinol <=> S-Adenosyl-L-homocysteine + 5-Methoxy-2-methyl-3-(all-trans-polyprenyl)benzene-1,4-diol (R09737, EC 2.1.1.201). Catalysed by demethylmenaquinone methyltransferase / 2-methoxy-6-polyprenyl-1,4-benzoquinol methylase: H7A79_0933.
(8) 5-Methoxy-2-methyl-3-(all-trans-polyprenyl)benzene-1,4-diol <=> 3-Demethylubiquinol. Reaction R12067. No gene is listed for this step.
(9) 3-Demethylubiquinol <=> Ubiquinol. S-Adenosyl-L-methionine + 3-Demethylubiquinol <=> S-Adenosyl-L-homocysteine + Ubiquinol (R12657, EC 2.1.1.64). Catalysed by 2-polyprenyl-6-hydroxyphenyl methylase / 3-demethylubiquinone-9 3-methyltransferase: ubiG.

Ornithine-ammonia cycle (module M00978, partly present)
(1) Ammonia <=> L-Glutamine. ATP + L-Glutamate + Ammonia <=> ADP + Orthophosphate + L-Glutamine (R00253, EC 6.3.1.2). Catalysed by glutamine synthetase: glnA (H7A79_2333).
(2) L-Glutamine <=> Carbamoyl phosphate. 2 ATP + L-Glutamine + HCO3- + H2O <=> 2 ADP + Orthophosphate + L-Glutamate + Carbamoyl phosphate (R00575, EC 6.3.5.5). Catalysed by carbamoyl-phosphate synthase large subunit: H7A79_1737, carB (H7A79_2013); carbamoyl-phosphate synthase small subunit: carA (H7A79_2009).
(3) Carbamoyl phosphate <=> L-Citrulline. Carbamoyl phosphate + L-Ornithine <=> Orthophosphate + L-Citrulline (R01398, EC 2.1.3.3). Catalysed by ornithine carbamoyltransferase: argF (H7A79_2465).
(4) L-Citrulline <=> N-(L-Arginino)succinate. ATP + L-Citrulline + L-Aspartate <=> AMP + Diphosphate + N-(L-Arginino)succinate (R01954, EC 6.3.4.5). Catalysed by argininosuccinate synthase: argG (H7A79_0605).
(5) N-(L-Arginino)succinate <=> L-Arginine. N-(L-Arginino)succinate <=> Fumarate + L-Arginine (R01086, EC 4.3.2.1). Catalysed by argininosuccinate lyase: argH (H7A79_1446).
(6) L-Arginine <=> CO2 + Ammonia. Reaction R13308. No gene is listed for this step.

Pantothenate biosynthesis, valine/L-aspartate => pantothenate (module M00119, partly present)
(1) L-Valine <=> 3-Methyl-2-oxobutanoic acid. Reaction R01214 (ilvE), as in step 5 of module M00019.
(2) 3-Methyl-2-oxobutanoic acid <=> 2-Dehydropantoate. 5,10-Methylenetetrahydrofolate + 3-Methyl-2-oxobutanoic acid + H2O <=> Tetrahydrofolate + 2-Dehydropantoate (R01226, EC 2.1.2.11). Catalysed by 3-methyl-2-oxobutanoate hydroxymethyltransferase: panB (H7A79_0293).
(3) 2-Dehydropantoate <=> (R)-Pantoate. Reaction R02472. No gene is listed for this step.
(4) New starting compound: L-Aspartate <=> beta-Alanine. L-Aspartate <=> beta-Alanine + CO2 (R00489, EC 4.1.1.11). Catalysed by aspartate 1-decarboxylase: panD (H7A79_2522).
(5) (R)-Pantoate + beta-Alanine <=> Pantothenate. ATP + (R)-Pantoate + beta-Alanine <=> AMP + Diphosphate + Pantothenate (R02473, EC 6.3.2.1). Catalysed by pantoate--beta-alanine ligase: panC (H7A79_0294).

Trehalose biosynthesis, D-glucose-1P => trehalose (module M00565, partly present)
(1) D-Glucose 1-phosphate <=> ADP-glucose. ATP + D-Glucose 1-phosphate <=> Diphosphate + ADP-glucose (R00948, EC 2.7.7.27). Catalysed by glucose-1-phosphate adenylyltransferase: glgC (H7A79_1434).
(2) ADP-glucose <=> Amylose. ADP-glucose + Amylose <=> ADP + Amylose (R02421, EC 2.4.1.21). Catalysed by starch synthase: glgA (H7A79_1433).
(3) Amylose <=> Starch (R02110, EC 2.4.1.18). Catalysed by 1,4-alpha-glucan branching enzyme: malQ (H7A79_1437).
(4) Starch <=> Maltodextrin. Reaction R11261. No gene is listed for this step.
(5) Maltodextrin <=> 1-alpha-D-[(1->4)-alpha-D-Glucosyl](n-1)-alpha-D-glucopyranoside. Reaction R01824. No gene is listed for this step.
(6) 1-alpha-D-[(1->4)-alpha-D-Glucosyl](n-1)-alpha-D-glucopyranoside <=> alpha,alpha-Trehalose. Reaction R11256. No gene is listed for this step.

C10-C20 isoprenoid biosynthesis, bacteria (module M00364, partly present)
(1) Dimethylallyl diphosphate + Isopentenyl diphosphate <=> Geranyl diphosphate. Dimethylallyl diphosphate + Isopentenyl diphosphate <=> Diphosphate + Geranyl diphosphate (R01658, EC 2.5.1.1). Catalysed by farnesyl diphosphate synthase: H7A79_2160.
(2) Geranyl diphosphate + Isopentenyl diphosphate <=> trans,trans-Farnesyl diphosphate. Geranyl diphosphate + Isopentenyl diphosphate <=> Diphosphate + trans,trans-Farnesyl diphosphate (R02003, EC 2.5.1.10). Catalysed by farnesyl diphosphate synthase: H7A79_2160.
(3) trans,trans-Farnesyl diphosphate + Isopentenyl diphosphate <=> Geranylgeranyl diphosphate. Reaction R02061. No gene is listed for this step.

Further reactions
- Geranylgeranyl diphosphate <=> Prephytoene diphosphate. 2 Geranylgeranyl diphosphate <=> Diphosphate + Prephytoene diphosphate (R02065, EC 2.5.1.32). Catalysed by 15-cis-phytoene synthase: hpnD (H7A79_0562).
- Prephytoene diphosphate <=> 15-cis-Phytoene. Prephytoene diphosphate <=> Diphosphate + 15-cis-Phytoene (R04218, EC 2.5.1.32). Catalysed by 15-cis-phytoene synthase: hpnD.
- trans-Anhydromevalonate 5-phosphate <=> Isopentenyl phosphate. trans-Anhydromevalonate 5-phosphate <=> Isopentenyl phosphate + CO2 (R12895, EC 4.1.1.126). Catalysed by flavin prenyltransferase: H7A79_0424.
- 2-Phosphoglycolate <=> Glycolate. 2-Phosphoglycolate + H2O <=> Glycolate + Orthophosphate (R01334, EC 3.1.3.18). Catalysed by phosphoglycolate phosphatase: gph (H7A79_0381), H7A79_2592.
- Hydrogen peroxide <=> Oxygen. 2 Hydrogen peroxide <=> Oxygen + 2 H2O (R00009, EC 1.11.1.6). Catalysed by catalase: H7A79_0057.
- Glycine <=> L-Serine. 5,10-Methylenetetrahydrofolate + Glycine + H2O <=> Tetrahydrofolate + L-Serine (R00945, EC 2.1.2.1). Catalysed by glycine hydroxymethyltransferase: H7A79_0107.
- Hydroxypyruvate <=> D-Glycerate. D-Glycerate + NAD+ <=> Hydroxypyruvate + NADH + H+ (R01388, EC 1.1.1.29). Catalysed by glycerate dehydrogenase: H7A79_2128.
- Glycine <=> Ammonia. Glycine + Tetrahydrofolate + NAD+ <=> 5,10-Methylenetetrahydrofolate + Ammonia + CO2 + NADH + H+ (R01221, EC 1.4.1.27). Catalysed by glycine cleavage system P protein (glycine dehydrogenase): gcvP (H7A79_1561); dihydrolipoyl dehydrogenase: lpdA (H7A79_0126), H7A79_0365, lpdA (H7A79_0554); glycine cleavage system T protein (aminomethyltransferase): gcvT (H7A79_1945); glycine cleavage system H protein: gcvH (H7A79_1943).
- 1,4-Dihydroxy-2-naphthoate + all-trans-Polyprenyl diphosphate <=> Demethylmenaquinol. all-trans-Polyprenyl diphosphate + 1,4-Dihydroxy-2-naphthoate <=> Demethylmenaquinol + Diphosphate + CO2 (R10757, EC 2.5.1.74). Catalysed by 1,4-dihydroxy-2-naphthoate polyprenyltransferase: menA (H7A79_2581).
